EintestinalisATCC50506 (maureencarey/paradigm): Glycerolipid metabolism
Organism: an organism or community that the file does not name
55 reactions and 4 genes.
The model file names no subsystems; reactions are grouped by the subsystem or pathway that their identifiers have in BiGG, VMH, KEGG or MetaCyc, so a group may be only a fragment of its pathway.

1. Alcohol dehydrogenase  glycerol  NADP, EC 1.1.1.2, 1.1.1.72, 1.1.1.21, 1.1.1.372
   D-Glyceraldehyde + H+ + NADPH -> Glycerol + NADP+  (cytosol)
   Genes: Eint_010880-t26_1-p1

2. Acyl-CoA: diacylglycerol acyltransferase (16:0)
   1,2-Diacyl-sn-glycerol (1,2-di-(11Z)-octadecenoyl, 18:1(11Z)/18:1(11Z)) + Palmitoyl-CoA (n-C16:0CoA) -> CoA + Triacylglycerol (18:1(11Z)/18:1(11Z)/16:0)  (cytosol)
   Genes: Eint_100250-t26_1-p1

3. Long-chain acyl-CoA synthetase (18:1(11Z))
   ATP + CoA + Octadecenoate (n-C18:1) -> AMP + (11Z)-octadecenoyl-coa + Diphosphate  (cytosol)
   Genes: Eint_100850-t26_1-p1

4. Acyl-CoA: diacylglycerol acyltransferase (18:1(11Z))
   1,2-Diacyl-sn-glycerol (1-hexadecanoyl,2-(11Z)-octadecenoyl, 16:0/18:1(11Z)) + (11Z)-octadecenoyl-coa -> CoA + Triacylglycerol (16:0/18:1(11Z)/18:1(11Z))  (cytosol)
   Genes: Eint_100250-t26_1-p1

5. Acyl-CoA: diacylglycerol acyltransferase (18:1(11Z))
   1,2-Diacyl-sn-glycerol (1-octadecanoyl,2-(9Z)-octadecenoyl, 18:0/18:1(9Z)) + (11Z)-octadecenoyl-coa -> CoA + Triacylglycerol (18:0/18:1(9Z)/18:1(11Z))  (cytosol)
   Genes: Eint_100250-t26_1-p1

6. Acyl-CoA: diacylglycerol acyltransferase (18:1(11Z))
   1,2-Diacyl-sn-glycerol (1-(11Z)-octadecenoyl,2-(9Z)-octadecenoyl, 18:1(11Z)/18:1(9Z)) + (11Z)-octadecenoyl-coa -> CoA + Triacylglycerol (18:1(11Z)/18:1(9Z)/18:1(11Z))  (cytosol)
   Genes: Eint_100250-t26_1-p1

7. Acyl-CoA: diacylglycerol acyltransferase (18:1(11Z))
   1,2-Diacyl-sn-glycerol (1,2-di-(9Z)-octadecenoyl, 18:1(9Z)/18:1(9Z)) + (11Z)-octadecenoyl-coa -> CoA + Triacylglycerol (18:1(9Z)/18:1(9Z)/18:1(11Z))  (cytosol)
   Genes: Eint_100250-t26_1-p1

8. Acyl-CoA: diacylglycerol acyltransferase (18:1(11Z))
   1,2-Diacyl-sn-glycerol (1-hexadecanoyl,2-(9Z)-octadecenoyl, 16:0/18:1(9Z)) + (11Z)-octadecenoyl-coa -> CoA + Triacylglycerol (16:0/18:1(9Z)/18:1(11Z))  (cytosol)
   Genes: Eint_100250-t26_1-p1

9. Glycerol-3-phosphate: acyl-coa acyltransferase (18:1(11Z))
   Glycerol 3-phosphate + (11Z)-octadecenoyl-coa -> 1-octadec-11-enoyl-sn-glycerol 3-phosphate + CoA  (cytosol)
   Genes: Eint_100260-t26_1-p1

10. Acyl-CoA: diacylglycerol acyltransferase (18:1(11Z))
   1,2-Diacyl-sn-glycerol (1,2-di-(11Z)-octadecenoyl, 18:1(11Z)/18:1(11Z)) + (11Z)-octadecenoyl-coa -> CoA + Triacylglycerol (18:1(11Z)/18:1(11Z)/18:1(11Z))  (cytosol)
   Genes: Eint_100250-t26_1-p1

11. Acyl-CoA: diacylglycerol acyltransferase (18:1(11Z))
   1,2-Diacyl-sn-glycerol (1-(9Z)-octadecenoyl,2-(11Z)-octadecenoyl, 18:1(9Z)/18:1(11Z)) + (11Z)-octadecenoyl-coa -> CoA + Triacylglycerol (18:1(9Z)/18:1(11Z)/18:1(11Z))  (cytosol)
   Genes: Eint_100250-t26_1-p1

12. Acyl-CoA: diacylglycerol acyltransferase (18:3(5Z,9Z,12Z))
   1,2-Diacyl-sn-glycerol (1-hexadecanoyl,2-(11Z)-octadecenoyl, 16:0/18:1(11Z)) + Pinolenyl-coa -> CoA + Triacylglycerol (16:0/18:1(11Z)/18:3(5Z,9Z,12Z))  (cytosol)
   Genes: Eint_100250-t26_1-p1

13. Glycerol-3-phosphate: acyl-coa acyltransferase (16:0), EC 2.3.1.15
   Glycerol 3-phosphate + Palmitoyl-CoA (n-C16:0CoA) -> 1-hexadecanoyl-sn-glycerol 3-phosphate + CoA  (cytosol)
   Genes: Eint_100260-t26_1-p1

14. Acyl-CoA: diacylglycerol acyltransferase (18:4(5Z,9Z,12Z,15Z))
   1,2-Diacyl-sn-glycerol (1-hexadecanoyl,2-(11Z)-octadecenoyl, 16:0/18:1(11Z)) + Coniferonyl-coa -> CoA + Triacylglycerol (16:0/18:1(11Z)/18:4(5Z,9Z,12Z,15Z))  (cytosol)
   Genes: Eint_100250-t26_1-p1

15. Acyl-CoA: diacylglycerol acyltransferase (18:4(5Z,9Z,12Z,15Z))
   1,2-Diacyl-sn-glycerol (1,2-di-(11Z)-octadecenoyl, 18:1(11Z)/18:1(11Z)) + Coniferonyl-coa -> CoA + Triacylglycerol (18:1(11Z)/18:1(11Z)/18:4(5Z,9Z,12Z,15Z))  (cytosol)
   Genes: Eint_100250-t26_1-p1

16. Long-chain acyl-CoA synthetase (18:1(9Z))
   ATP + CoA + Octadecenoate (18:1(9Z)) -> AMP + (9Z)-octadecenoyl-coa + Diphosphate  (cytosol)
   Genes: Eint_100850-t26_1-p1

17. Acyl-CoA: diacylglycerol acyltransferase (18:1(9Z))
   1,2-Diacyl-sn-glycerol (1-hexadecanoyl,2-(11Z)-octadecenoyl, 16:0/18:1(11Z)) + (9Z)-octadecenoyl-coa -> CoA + Triacylglycerol (16:0/18:1(11Z)/18:1(9Z))  (cytosol)
   Genes: Eint_100250-t26_1-p1

18. Acyl-CoA: diacylglycerol acyltransferase (18:1(9Z))
   1,2-Diacyl-sn-glycerol (1-(11Z)-octadecenoyl,2-(9Z)-octadecenoyl, 18:1(11Z)/18:1(9Z)) + (9Z)-octadecenoyl-coa -> CoA + Triacylglycerol (18:1(11Z)/18:1(9Z)/18:1(9Z))  (cytosol)
   Genes: Eint_100250-t26_1-p1

19. Acyl-CoA: diacylglycerol acyltransferase (18:1(9Z))
   1,2-Diacyl-sn-glycerol (1,2-di-(9Z)-octadecenoyl, 18:1(9Z)/18:1(9Z)) + (9Z)-octadecenoyl-coa -> CoA + Triacylglycerol (18:1(9Z)/18:1(9Z)/18:1(9Z))  (cytosol)
   Genes: Eint_100250-t26_1-p1

20. Acyl-CoA: diacylglycerol acyltransferase (18:1(9Z))
   1,2-Diacyl-sn-glycerol (1-hexadecanoyl,2-(9Z)-octadecenoyl, 16:0/18:1(9Z)) + (9Z)-octadecenoyl-coa -> CoA + Triacylglycerol (16:0/18:1(9Z)/18:1(9Z))  (cytosol)
   Genes: Eint_100250-t26_1-p1

21. Acyl-CoA: diacylglycerol acyltransferase (18:1(9Z))
   1,2-Diacyl-sn-glycerol (1-(9Z)-octadecenoyl,2-(11Z)-octadecenoyl, 18:1(9Z)/18:1(11Z)) + (9Z)-octadecenoyl-coa -> CoA + Triacylglycerol (18:1(9Z)/18:1(11Z)/18:1(9Z))  (cytosol)
   Genes: Eint_100250-t26_1-p1

22. Acyl-CoA: diacylglycerol acyltransferase (18:1(9Z))
   1,2-Diacyl-sn-glycerol (1-octadecanoyl,2-(9Z)-octadecenoyl, 18:0/18:1(9Z)) + (9Z)-octadecenoyl-coa -> CoA + Triacylglycerol (18:0/18:1(9Z)/18:1(9Z))  (cytosol)
   Genes: Eint_100250-t26_1-p1

23. Acyl-CoA: diacylglycerol acyltransferase (18:1(9Z))
   1,2-Diacyl-sn-glycerol (1,2-di-(11Z)-octadecenoyl, 18:1(11Z)/18:1(11Z)) + (9Z)-octadecenoyl-coa -> CoA + Triacylglycerol (18:1(11Z)/18:1(11Z)/18:1(9Z))  (cytosol)
   Genes: Eint_100250-t26_1-p1

24. Glycerol-3-phosphate: acyl-coa acyltransferase (18:1(9Z))
   Glycerol 3-phosphate + (9Z)-octadecenoyl-coa -> 1-octadec-9-enoyl-sn-glycerol 3-phosphate + CoA  (cytosol)
   Genes: Eint_100260-t26_1-p1

25. Acyl-CoA: diacylglycerol acyltransferase (16:0)
   1,2-Diacyl-sn-glycerol (1-hexadecanoyl,2-(11Z)-octadecenoyl, 16:0/18:1(11Z)) + Palmitoyl-CoA (n-C16:0CoA) -> CoA + Triacylglycerol (16:0/18:1(11Z)/16:0)  (cytosol)
   Genes: Eint_100250-t26_1-p1

26. Acyl-CoA: diacylglycerol acyltransferase (18:3(5Z,9Z,12Z))
   1,2-Diacyl-sn-glycerol (1,2-di-(11Z)-octadecenoyl, 18:1(11Z)/18:1(11Z)) + Pinolenyl-coa -> CoA + Triacylglycerol (18:1(11Z)/18:1(11Z)/18:3(5Z,9Z,12Z))  (cytosol)
   Genes: Eint_100250-t26_1-p1

27. Long-chain acyl-CoA synthetase (18:0)
   ATP + CoA + Octadecanoate (n-C18:0) -> AMP + Octadecanoyl-coa + Diphosphate  (cytosol)
   Genes: Eint_100850-t26_1-p1

28. Acyl-CoA: diacylglycerol acyltransferase (18:0)
   1,2-Diacyl-sn-glycerol (1-hexadecanoyl,2-(11Z)-octadecenoyl, 16:0/18:1(11Z)) + Octadecanoyl-coa -> CoA + Triacylglycerol (16:0/18:1(11Z)/18:0)  (cytosol)
   Genes: Eint_100250-t26_1-p1

29. Acyl-CoA: diacylglycerol acyltransferase (18:0)
   1,2-Diacyl-sn-glycerol (1-hexadecanoyl,2-(9Z)-octadecenoyl, 16:0/18:1(9Z)) + Octadecanoyl-coa -> CoA + Triacylglycerol (16:0/18:1(9Z)/18:0)  (cytosol)
   Genes: Eint_100250-t26_1-p1

30. Glycerol-3-phosphate: acyl-coa acyltransferase (18:0)
   Glycerol 3-phosphate + Octadecanoyl-coa -> 1-octadecanoyl-sn-glycerol 3-phosphate + CoA  (cytosol)
   Genes: Eint_100260-t26_1-p1

31. Acyl-CoA: diacylglycerol acyltransferase (18:0)
   1,2-Diacyl-sn-glycerol (1,2-di-(9Z)-octadecenoyl, 18:1(9Z)/18:1(9Z)) + Octadecanoyl-coa -> CoA + Triacylglycerol (18:1(9Z)/18:1(9Z)/18:0)  (cytosol)
   Genes: Eint_100250-t26_1-p1

32. Acyl-CoA: diacylglycerol acyltransferase (18:0)
   1,2-Diacyl-sn-glycerol (1,2-di-(11Z)-octadecenoyl, 18:1(11Z)/18:1(11Z)) + Octadecanoyl-coa -> CoA + Triacylglycerol (18:1(11Z)/18:1(11Z)/18:0)  (cytosol)
   Genes: Eint_100250-t26_1-p1

33. Acyl-CoA: diacylglycerol acyltransferase (18:0)
   1,2-Diacyl-sn-glycerol (1-(11Z)-octadecenoyl,2-(9Z)-octadecenoyl, 18:1(11Z)/18:1(9Z)) + Octadecanoyl-coa -> CoA + Triacylglycerol (18:1(11Z)/18:1(9Z)/18:0)  (cytosol)
   Genes: Eint_100250-t26_1-p1

34. Acyl-CoA: diacylglycerol acyltransferase (18:0)
   1,2-Diacyl-sn-glycerol (1-(9Z)-octadecenoyl,2-(11Z)-octadecenoyl, 18:1(9Z)/18:1(11Z)) + Octadecanoyl-coa -> CoA + Triacylglycerol (18:1(9Z)/18:1(11Z)/18:0)  (cytosol)
   Genes: Eint_100250-t26_1-p1

35. Acyl-CoA: diacylglycerol acyltransferase (18:0)
   1,2-Diacyl-sn-glycerol (1-octadecanoyl,2-(9Z)-octadecenoyl, 18:0/18:1(9Z)) + Octadecanoyl-coa -> CoA + Triacylglycerol (18:0/18:1(9Z)/18:0)  (cytosol)
   Genes: Eint_100250-t26_1-p1

36. Phosphatidate phosphatase (18:0/18:1(9Z))
   H2O + 1-octadecanoyl,2-(9Z)-octadecenoyl-sn-glycerol 3-phosphate -> 1,2-Diacyl-sn-glycerol (1-octadecanoyl,2-(9Z)-octadecenoyl, 18:0/18:1(9Z)) + Phosphate  (cytosol)

37. Acyl-CoA: diacylglycerol acyltransferase (18:4(5Z,9Z,12Z,15Z))
   1,2-Diacyl-sn-glycerol (1-octadecanoyl,2-(9Z)-octadecenoyl, 18:0/18:1(9Z)) + Coniferonyl-coa -> CoA + Triacylglycerol (18:0/18:1(9Z)/18:4(5Z,9Z,12Z,15Z))  (cytosol)
   Genes: Eint_100250-t26_1-p1

38. Acyl-CoA: diacylglycerol acyltransferase (16:0)
   1,2-Diacyl-sn-glycerol (1-octadecanoyl,2-(9Z)-octadecenoyl, 18:0/18:1(9Z)) + Palmitoyl-CoA (n-C16:0CoA) -> CoA + Triacylglycerol (18:0/18:1(9Z)/16:0)  (cytosol)
   Genes: Eint_100250-t26_1-p1

39. Acyl-CoA: diacylglycerol acyltransferase (18:3(5Z,9Z,12Z))
   1,2-Diacyl-sn-glycerol (1-octadecanoyl,2-(9Z)-octadecenoyl, 18:0/18:1(9Z)) + Pinolenyl-coa -> CoA + Triacylglycerol (18:0/18:1(9Z)/18:3(5Z,9Z,12Z))  (cytosol)
   Genes: Eint_100250-t26_1-p1

40. Phosphatidate phosphatase (18:1(11Z)/18:1(9Z))
   H2O + 1-(11Z)-octadecenoyl,2-(9Z)-octadecenoyl-sn-glycerol 3-phosphate -> 1,2-Diacyl-sn-glycerol (1-(11Z)-octadecenoyl,2-(9Z)-octadecenoyl, 18:1(11Z)/18:1(9Z)) + Phosphate  (cytosol)

41. Acyl-CoA: diacylglycerol acyltransferase (18:4(5Z,9Z,12Z,15Z))
   1,2-Diacyl-sn-glycerol (1-(11Z)-octadecenoyl,2-(9Z)-octadecenoyl, 18:1(11Z)/18:1(9Z)) + Coniferonyl-coa -> CoA + Triacylglycerol (18:1(11Z)/18:1(9Z)/18:4(5Z,9Z,12Z,15Z))  (cytosol)
   Genes: Eint_100250-t26_1-p1

42. Acyl-CoA: diacylglycerol acyltransferase (18:3(5Z,9Z,12Z))
   1,2-Diacyl-sn-glycerol (1-(11Z)-octadecenoyl,2-(9Z)-octadecenoyl, 18:1(11Z)/18:1(9Z)) + Pinolenyl-coa -> CoA + Triacylglycerol (18:1(11Z)/18:1(9Z)/18:3(5Z,9Z,12Z))  (cytosol)
   Genes: Eint_100250-t26_1-p1

43. Acyl-CoA: diacylglycerol acyltransferase (16:0)
   1,2-Diacyl-sn-glycerol (1-(11Z)-octadecenoyl,2-(9Z)-octadecenoyl, 18:1(11Z)/18:1(9Z)) + Palmitoyl-CoA (n-C16:0CoA) -> CoA + Triacylglycerol (18:1(11Z)/18:1(9Z)/16:0)  (cytosol)
   Genes: Eint_100250-t26_1-p1

44. Phosphatidate phosphatase (16:0/18:1(9Z))
   H2O + 1-hexadecanoyl,2-(9Z)-octadecenoyl-sn-glycerol 3-phosphate -> 1,2-Diacyl-sn-glycerol (1-hexadecanoyl,2-(9Z)-octadecenoyl, 16:0/18:1(9Z)) + Phosphate  (cytosol)

45. Acyl-CoA: diacylglycerol acyltransferase (18:3(5Z,9Z,12Z))
   1,2-Diacyl-sn-glycerol (1-hexadecanoyl,2-(9Z)-octadecenoyl, 16:0/18:1(9Z)) + Pinolenyl-coa -> CoA + Triacylglycerol (16:0/18:1(9Z)/18:3(5Z,9Z,12Z))  (cytosol)
   Genes: Eint_100250-t26_1-p1

46. Acyl-CoA: diacylglycerol acyltransferase (18:4(5Z,9Z,12Z,15Z))
   1,2-Diacyl-sn-glycerol (1-hexadecanoyl,2-(9Z)-octadecenoyl, 16:0/18:1(9Z)) + Coniferonyl-coa -> CoA + Triacylglycerol (16:0/18:1(9Z)/18:4(5Z,9Z,12Z,15Z))  (cytosol)
   Genes: Eint_100250-t26_1-p1

47. Acyl-CoA: diacylglycerol acyltransferase (16:0)
   1,2-Diacyl-sn-glycerol (1-hexadecanoyl,2-(9Z)-octadecenoyl, 16:0/18:1(9Z)) + Palmitoyl-CoA (n-C16:0CoA) -> CoA + Triacylglycerol (16:0/18:1(9Z)/16:0)  (cytosol)
   Genes: Eint_100250-t26_1-p1

48. Phosphatidate phosphatase (18:1(9Z)/18:1(9Z))
   H2O + 1,2-di-(9Z)-octadecenoyl-sn-glycerol 3-phosphate -> 1,2-Diacyl-sn-glycerol (1,2-di-(9Z)-octadecenoyl, 18:1(9Z)/18:1(9Z)) + Phosphate  (cytosol)

49. Acyl-CoA: diacylglycerol acyltransferase (18:3(5Z,9Z,12Z))
   1,2-Diacyl-sn-glycerol (1,2-di-(9Z)-octadecenoyl, 18:1(9Z)/18:1(9Z)) + Pinolenyl-coa -> CoA + Triacylglycerol (18:1(9Z)/18:1(9Z)/18:3(5Z,9Z,12Z))  (cytosol)
   Genes: Eint_100250-t26_1-p1

50. Acyl-CoA: diacylglycerol acyltransferase (16:0)
   1,2-Diacyl-sn-glycerol (1,2-di-(9Z)-octadecenoyl, 18:1(9Z)/18:1(9Z)) + Palmitoyl-CoA (n-C16:0CoA) -> CoA + Triacylglycerol (18:1(9Z)/18:1(9Z)/16:0)  (cytosol)
   Genes: Eint_100250-t26_1-p1

51. Acyl-CoA: diacylglycerol acyltransferase (18:4(5Z,9Z,12Z,15Z))
   1,2-Diacyl-sn-glycerol (1,2-di-(9Z)-octadecenoyl, 18:1(9Z)/18:1(9Z)) + Coniferonyl-coa -> CoA + Triacylglycerol (18:1(9Z)/18:1(9Z)/18:4(5Z,9Z,12Z,15Z))  (cytosol)
   Genes: Eint_100250-t26_1-p1

52. Phosphatidate phosphatase (18:1(9Z)/18:1(11Z))
   H2O + 1-(9Z)-octadecenoyl,2-(11Z)-octadecenoyl-sn-glycerol 3-phosphate -> 1,2-Diacyl-sn-glycerol (1-(9Z)-octadecenoyl,2-(11Z)-octadecenoyl, 18:1(9Z)/18:1(11Z)) + Phosphate  (cytosol)

53. Acyl-CoA: diacylglycerol acyltransferase (18:4(5Z,9Z,12Z,15Z))
   1,2-Diacyl-sn-glycerol (1-(9Z)-octadecenoyl,2-(11Z)-octadecenoyl, 18:1(9Z)/18:1(11Z)) + Coniferonyl-coa -> CoA + Triacylglycerol (18:1(9Z)/18:1(11Z)/18:4(5Z,9Z,12Z,15Z))  (cytosol)
   Genes: Eint_100250-t26_1-p1

54. Acyl-CoA: diacylglycerol acyltransferase (18:3(5Z,9Z,12Z))
   1,2-Diacyl-sn-glycerol (1-(9Z)-octadecenoyl,2-(11Z)-octadecenoyl, 18:1(9Z)/18:1(11Z)) + Pinolenyl-coa -> CoA + Triacylglycerol (18:1(9Z)/18:1(11Z)/18:3(5Z,9Z,12Z))  (cytosol)
   Genes: Eint_100250-t26_1-p1

55. Acyl-CoA: diacylglycerol acyltransferase (16:0)
   1,2-Diacyl-sn-glycerol (1-(9Z)-octadecenoyl,2-(11Z)-octadecenoyl, 18:1(9Z)/18:1(11Z)) + Palmitoyl-CoA (n-C16:0CoA) -> CoA + Triacylglycerol (18:1(9Z)/18:1(11Z)/16:0)  (cytosol)
   Genes: Eint_100250-t26_1-p1

Genes: Eint_010880-t26_1-p1, Eint_100250-t26_1-p1, Eint_100850-t26_1-p1, Eint_100260-t26_1-p1